Vitamin B6 metabolism in Faecalitalea cylindroides T2-87
Subsystem of 717960.3 (emmamglass/Bacterial_Pathogens_GENRE_Database), a genome-scale metabolic model of Faecalitalea cylindroides T2-87. It holds 4 reactions and 3 genes.
The model file names no subsystems; reactions are grouped by the subsystem or pathway that their identifiers have in BiGG, VMH, KEGG or MetaCyc, so a group may be only a fragment of its pathway.
The model names genes by KEGG entries, such as euc:EC1_19520. These are probably homologs, not this organism's own genes.

1. O-Phospho-4-hydroxy-L-threonine phospho-lyase (adding water) (rxn03446_c), EC 4.2.3.1
   4-(Phosphonooxy)-threonine + H2O => 4-Hydroxy-L-threonine + Phosphate  (cytosol)
   Genes: euc:EC1_19520

2. O-Phospho-4-hydroxy-L-threonine:2-oxoglutarate aminotransferase (rxn03445_c), EC 2.6.1.52
   4-(Phosphonooxy)-threonine + 2-Oxoglutarate <=> 2-Oxo-3-hydroxy-4-phosphobutanoate + L-Glutamate  (cytosol)
   Genes: euc:EC1_15870

3. PYRIDOXINE-4-DEHYDROGENASE-RXN (rxn38275_c), EC 1.1.1.65
   Pyridoxol + NADP <=> Pyridoxal + NADPH + H+  (cytosol)
   Genes: srr:SerAS9_3885

4. ATP:pyridoxal 5'-phosphotransferase (rxn00124_c), EC 2.7.1.35
   ATP + Pyridoxal <=> Pyridoxal phosphate + ADP + H+  (cytosol)

Genes: euc:EC1_19520, euc:EC1_15870, srr:SerAS9_3885